One subsystem of NT5021 (franciscozorrilla/melanie_screen_GEMs), a genome-scale metabolic model of an organism or community that the file does not name: 6 reactions and 6 genes.
The model file names no subsystems; reactions are grouped by the subsystem or pathway that their identifiers have in BiGG, VMH, KEGG or MetaCyc, so a group may be only a fragment of its pathway.

1. Alanine racemase, EC 5.1.1.1
   L-Alanine <=> D-Alanine  (cytosol)
   Genes: NZ_AP021898_1_2036 or NZ_AP021898_1_2192

2. L-alanine transaminase, EC 2.6.1.2
   2-Oxoglutarate + L-Alanine <=> L-Glutamate + Pyruvate  (cytosol)
   Genes: NZ_AP021898_1_1960

3. Aspartate transaminase, EC 2.6.1.1
   2-Oxoglutarate + L-Aspartate <=> L-Glutamate + Oxaloacetate  (cytosol)
   Genes: NZ_AP021898_1_1261 or NZ_AP021898_1_1776

4. L-asparaginase, EC 3.5.1.38
   L-Asparagine + H2O => L-Aspartate + Ammonium  (periplasm)

5. Asparagine synthase (glutamine-hydrolysing), EC 6.3.5.4
   L-Aspartate + ATP + L-Glutamine + H2O => AMP + L-Asparagine + L-Glutamate + H+ + Diphosphate  (cytosol)

6. L-aspartate oxidase, EC 1.4.3.2
   L-Aspartate + H2O + O2 => Hydrogen peroxide + Ammonium + Oxaloacetate  (cytosol)
   Genes: NZ_AP021898_1_1147

Genes: NZ_AP021898_1_2036, NZ_AP021898_1_2192, NZ_AP021898_1_1960, NZ_AP021898_1_1147, NZ_AP021898_1_1261, NZ_AP021898_1_1776

Subsystem: Alanine and Aspartate Metabolism